Inorganic Ion Transport and Metabolism in an organism or community that the file does not name
Subsystem of iEcolC_1368 (pascalaldo/bigg_models_data), a genome-scale metabolic model of an organism or community that the file does not name. It holds 118 reactions and 80 genes.

reaction | equation | compartment | EC | gene rule | PMID
silver transport out via proton antiport | silver [cytosol] + H+ [extracellular space] => silver [extracellular space] + H+ [cytosol] | several | - | EcolC_3074 and EcolC_3073 and EcolC_3072 and EcolC_3071 | -
aerobactin reductase | 2 Aerobactin + Flavin adenine dinucleotide reduced => 2 Fe2+ + 2 H+ + Flavin adenine dinucleotide oxidized + 2 aerobactin minus Fe3 | cytosol | - | - | -
aerobactin secretion (to periplasm) | H+ [periplasm] + aerobactin minus Fe3 [cytosol] => aerobactin minus Fe3 [periplasm] + H+ [cytosol] | several | - | - | -
iron (Fe+2) transport out via proton antiport (periplasm) | Fe2+ [cytosol] + H+ [periplasm] => H+ [cytosol] + Fe2+ [periplasm] | several | - | EcolC_4103 | -
iron (II) transport via ABC system (periplasm) | ATP [cytosol] + H2O [cytosol] + Fe2+ [periplasm] => Fe2+ [cytosol] + Phosphate [cytosol] + ADP [cytosol] + H+ [cytosol] | several | - | EcolC_0304 | -
iron (II) transport in via proton symport (periplasm) | Fe2+ [periplasm] + H+ [periplasm] => Fe2+ [cytosol] + H+ [cytosol] | several | - | EcolC_1278 | -
iron (+2) transport in via permease (no H+) | Fe2+ [periplasm] => Fe2+ [cytosol] | several | - | EcolC_0658 | -
ferroxidase | O2 + 4 Fe2+ + 4 H+ => 2 H2O + 4 Fe3+ | periplasm | 1.16.3.1 | EcolC_3536 | -
iron (III) transport via ABC system (periplasm to cytoplasm) | ATP [cytosol] + H2O [cytosol] + Fe3+ [periplasm] => Phosphate [cytosol] + ADP [cytosol] + Fe3+ [cytosol] + H+ [cytosol] | several | 3.6.3.30 | - | -
aerobactin reductase | Reduced FMN + 2 Aerobactin => 2 Fe2+ + 2 H+ + FMN + 2 aerobactin minus Fe3 | cytosol | - | - | -
aerobactin reductase | Reduced riboflavin + 2 Aerobactin => 2 Fe2+ + 2 H+ + Riboflavin + 2 aerobactin minus Fe3 | cytosol | - | - | -
aerobactin Fe-loading reaction (spontaneous) | aerobactin minus Fe3 + Fe3+ => Aerobactin | extracellular space | - | none (spontaneous) | -
calcium (Ca+2) transport out via proton antiport (periplasm) | Calcium [cytosol] + H+ [periplasm] => H+ [cytosol] + Calcium [periplasm] | several | - | EcolC_2407 | -
calcium / sodium antiporter (1:1) | Sodium [periplasm] + Calcium [cytosol] <=> Sodium [cytosol] + Calcium [periplasm] | several | - | EcolC_0504 | -
chloride transport out via proton antiport (2:1) (periplasm) | 2 Chloride [periplasm] + H+ [cytosol] => 2 Chloride [cytosol] + H+ [periplasm] | several | - | EcolC_3504 or EcolC_2038 | -
coprogen(Fe(III)) reductase | 2 coprogen + Flavin adenine dinucleotide reduced => 2 Fe2+ + 2 coprogen unloaded (no Fe(III)) + 2 H+ + Flavin adenine dinucleotide oxidized | cytosol | - | - | -
coprogen unloaded secretion | coprogen unloaded (no Fe(III)) [cytosol] + H+ [periplasm] => coprogen unloaded (no Fe(III)) [periplasm] + H+ [cytosol] | several | - | - | -
coprogen unloaded secretion (extracellular) | coprogen unloaded (no Fe(III)) [periplasm] + H+ [periplasm] => coprogen unloaded (no Fe(III)) [extracellular space] + H+ [cytosol] | several | - | - | -
coprogen Fe-loading reaction (spontaneaous) | coprogen unloaded (no Fe(III)) + Fe3+ => coprogen | extracellular space | - | none (spontaneous) | -
coprogen(Fe(III)) reductase | Reduced FMN + 2 coprogen => 2 Fe2+ + 2 H+ + FMN + 2 coprogen unloaded (no Fe(III)) | cytosol | - | - | -
coprogen(Fe(III)) reductase | 2 coprogen + Reduced riboflavin => 2 Fe2+ + 2 coprogen unloaded (no Fe(III)) + 2 H+ + Riboflavin | cytosol | - | - | -
Copper (Cu +1) ABC transporter (periplasm) | Cu+ [cytosol] + ATP [cytosol] + H2O [cytosol] => Phosphate [cytosol] + ADP [cytosol] + H+ [cytosol] + Cu+ [periplasm] | several | 3.6.3.54 | EcolC_3132 | -
Cuprous Oxidase (Cu+1) | 4 Cu+ + O2 + 4 H+ => 2 H2O + 4 Cu2+ | periplasm | 1.16.3 | EcolC_3536 | -
copper transport in via permease (no H+) | Cu2+ [periplasm] => Cu2+ [cytosol] | several | - | EcolC_0658 | -
Copper (Cu+2) ABC transporter (periplasm) | ATP [cytosol] + Cu2+ [cytosol] + H2O [cytosol] => Phosphate [cytosol] + ADP [cytosol] + Cu2+ [periplasm] + H+ [cytosol] | several | 3.6.3, 3.6.3.4 | EcolC_0247 | -
Cyanide sulfurtransferase (periplasmic) | Thiosulfate + Hydrogen cyanide => Sulfite + Thiocyanate + H+ | periplasm | 2.8.1.1 | EcolC_2317 | -
FMNH2-dependent monooxygenase | Reduced FMN + Isethionic acid + O2 => Glycolaldehyde + H2O + H+ + Sulfite + FMN | cytosol | 1.14.14.5 | EcolC_2661 | -
FMNH2-dependent monooxygenase (methanesulfonate) | O2 + methanesulfonate + Reduced FMN => Formaldehyde + H2O + H+ + Sulfite + FMN | cytosol | 1.14.14.34, 1.14.14.5, 1.14.14. | EcolC_2661 | -
FMNH2-dependent monooxygenase (ethanesulfonate) | Reduced FMN + O2 + ethanesulfonate => Acetaldehyde + H+ + H2O + Sulfite + FMN | cytosol | - | EcolC_2661 | -
FMNH2-dependent monooxygenase (butanesulfonate) | Reduced FMN + butanesulfonate + O2 => Butanal + H+ + Sulfite + FMN + H2O | cytosol | 1.14.14.5 | EcolC_2661 | -
FMNH2-dependent monooxygenase (sulfoacetate) | Reduced FMN + sulfoacetate + O2 => H2O + H+ + Glyoxylate + Sulfite + FMN | cytosol | - | EcolC_2661 | -
iron transport from ferric-dicitrate via ABC system (periplasm) | ATP [cytosol] + H2O [cytosol] + Fe(III)dicitrate [periplasm] => Phosphate [cytosol] + ADP [cytosol] + 2 Citrate [cytosol] + Fe3+ [cytosol] + H+ [cytosol] | several | - | EcolC_0742 and EcolC_0741 and EcolC_0740 and EcolC_0739 | -
ferric 2,3-dihydroxybenzoylserine transport via ABC system (periplasm) | ATP [cytosol] + H2O [cytosol] + ferric 2,3-dihydroxybenzoylserine [periplasm] => Phosphate [cytosol] + ADP [cytosol] + H+ [cytosol] + ferric 2,3-dihydroxybenzoylserine [cytosol] | several | - | EcolC_3052 and EcolC_3056 and EcolC_3054 and EcolC_3055 | -
release of Fe(III) from ferric 2,3-dihydroxybenzoylserine | ferric 2,3-dihydroxybenzoylserine => Fe3+ + 2,3-dihydroxybenzoylserine | cytosol | - | - | -
ferric-dicitrate transport via ABC system (periplasm) | ATP [cytosol] + H2O [cytosol] + Fe(III)hydroxamate [periplasm] => Phosphate [cytosol] + ADP [cytosol] + H+ [cytosol] + Fe(III)hydroxamate [cytosol] | several | - | EcolC_3506 and EcolC_3508 and EcolC_3507 | -
Fe(III)hydroxamate reductase | Flavin adenine dinucleotide reduced + 2 Fe(III)hydroxamate => 2 Fe2+ + 2 H+ + 2 Fe(III)hydoxamate, unloaded + Flavin adenine dinucleotide oxidized | cytosol | - | - | -
Fe(III)hydroxamate unloaded secretion | Fe(III)hydoxamate, unloaded [cytosol] + H+ [periplasm] => Fe(III)hydoxamate, unloaded [periplasm] + H+ [cytosol] | several | - | - | -
Fe(III)hydroxamate unloaded secretion (extracellular) | Fe(III)hydoxamate, unloaded [periplasm] + H+ [periplasm] => Fe(III)hydoxamate, unloaded [extracellular space] + H+ [cytosol] | several | - | - | -
Fe(III) hydroxamate Fe-loading reaction (spontaneaous) | Fe(III)hydoxamate, unloaded + Fe3+ => Fe(III)hydroxamate | extracellular space | - | none (spontaneous) | -
Fe(III)hydroxamate reductase | Reduced FMN + 2 Fe(III)hydroxamate => 2 Fe2+ + 2 H+ + 2 Fe(III)hydoxamate, unloaded + FMN | cytosol | - | - | -
Fe(III)hydroxamate reductase | Reduced riboflavin + 2 Fe(III)hydroxamate => 2 Fe2+ + 2 H+ + 2 Fe(III)hydoxamate, unloaded + Riboflavin | cytosol | - | - | -
ferrichrome transport via ABC system (periplasm) | ATP [cytosol] + Ferrichrome [periplasm] + H2O [cytosol] => Phosphate [cytosol] + ADP [cytosol] + Ferrichrome [cytosol] + H+ [cytosol] | several | 3.6.3.34 | EcolC_3506 and EcolC_3508 and EcolC_3507 | -
Ferrichrome reductase | 2 Ferrichrome + Flavin adenine dinucleotide reduced => 2 Fe2+ + 2 Ferrichrome minus Fe(III) + 2 H+ + Flavin adenine dinucleotide oxidized | cytosol | - | - | -
ferrichrome (minus Fe) secretion (to periplasm) | Ferrichrome minus Fe(III) [cytosol] + H+ [periplasm] => H+ [cytosol] + Ferrichrome minus Fe(III) [periplasm] | several | - | - | -
ferrichrome (minus Fe) secretion (to extracellular) | Ferrichrome minus Fe(III) [periplasm] + H+ [periplasm] => Ferrichrome minus Fe(III) [extracellular space] + H+ [cytosol] | several | - | - | -
ferrichrome Fe(III)-loading reaction (spontaneous) | Ferrichrome minus Fe(III) + Fe3+ => Ferrichrome | extracellular space | - | none (spontaneous) | -
Ferrichrome reductase | Reduced FMN + 2 Ferrichrome => 2 Fe2+ + 2 Ferrichrome minus Fe(III) + 2 H+ + FMN | cytosol | - | - | -
Ferrichrome reductase | 2 Ferrichrome + Reduced riboflavin => 2 Fe2+ + 2 Ferrichrome minus Fe(III) + 2 H+ + Riboflavin | cytosol | - | - | -
Fe-enterobactin transport via ABC system (periplasm) | ATP [cytosol] + H2O [cytosol] + Fe-enterobactin [periplasm] => Phosphate [cytosol] + ADP [cytosol] + Fe-enterobactin [cytosol] + H+ [cytosol] | several | 3.6.3.34 | EcolC_3052 and EcolC_3056 and EcolC_3054 and EcolC_3055 | -
Enterochelin Esterase (Fe containing) | Fe-enterobactin + 3 H2O => 3 2,3-dihydroxybenzoylserine + Fe3+ + 3 H+ | cytosol | - | EcolC_3060 | -
Fe-enterobactin reduction (Fe(III)-unloading) | 2 Fe-enterobactin + Flavin adenine dinucleotide reduced => 2 Fe2+ + 2 Enterochelin + 2 H+ + Flavin adenine dinucleotide oxidized | cytosol | - | - | -
Enterochelin Esterase | Enterochelin + 3 H2O => 3 2,3-dihydroxybenzoylserine + 3 H+ | cytosol | 3.1.1 | EcolC_3060 | -
enterobactin hydrolase | Enterochelin + H2O => 2-3-dihydroxybenzoylserine trimer | cytosol | - | EcolC_3060 | -
Fe-enterobactin reduction (Fe(III)-unloading) | Reduced FMN + 2 Fe-enterobactin => 2 Fe2+ + 2 Enterochelin + 2 H+ + FMN | cytosol | - | - | -
Fe-enterobactin reduction (Fe(III)-unloading) | 2 Fe-enterobactin + Reduced riboflavin => 2 Fe2+ + 2 H+ + 2 Enterochelin + Riboflavin | cytosol | - | - | -
enterochelin transport (secretion periplasm) | Enterochelin [periplasm] + H+ [periplasm] => H+ [cytosol] + Enterochelin [extracellular space] | several | - | EcolC_0662 | -
enterobactin Fe(III) binding (spontaneous) | Enterochelin + Fe3+ => Fe-enterobactin | extracellular space | - | none (spontaneous) | -
ferroxamine transport via ABC system (periplasm) | ATP [cytosol] + H2O [cytosol] + ferroxamine [periplasm] => Phosphate [cytosol] + ADP [cytosol] + H+ [cytosol] + ferroxamine [cytosol] | several | - | EcolC_3506 and EcolC_3508 and EcolC_3507 | -
ferroxamine reductase | 2 ferroxamine + Flavin adenine dinucleotide reduced => 2 Fe2+ + 2 H+ + 2 ferroxamine minus Fe(3) + Flavin adenine dinucleotide oxidized | cytosol | - | EcolC_3688 | -
ferroxamine (minus Fe3) secretion (to periplasm) | ferroxamine minus Fe(3) [cytosol] + H+ [periplasm] => ferroxamine minus Fe(3) [periplasm] + H+ [cytosol] | several | - | - | -
ferroxamine (minus Fe3) secretion (to extracellular) | ferroxamine minus Fe(3) [periplasm] + H+ [periplasm] => ferroxamine minus Fe(3) [extracellular space] + H+ [cytosol] | several | - | - | -
ferroxamine Fe3-loading reaction (spontaneous) | Fe3+ + ferroxamine minus Fe(3) => ferroxamine | extracellular space | - | none (spontaneous) | -
ferroxamine reductase | Reduced FMN + 2 ferroxamine => 2 Fe2+ + 2 H+ + 2 ferroxamine minus Fe(3) + FMN | cytosol | - | EcolC_3688 | -
ferroxamine reductase | Reduced riboflavin + 2 ferroxamine => 2 Fe2+ + 2 ferroxamine minus Fe(3) + 2 H+ + Riboflavin | cytosol | - | EcolC_3688 | -
Hydrogen sulfide oxidation | Hydrogen sulfide + 2 O2 => 2 H+ + Sulfate | cytosol | - | - | -
Mercury (Hg+2) ABC transporter (periplasm) | ATP [cytosol] + Hg2+ [cytosol] + H2O [cytosol] => Phosphate [cytosol] + ADP [cytosol] + H+ [cytosol] + Hg2+ [periplasm] | several | - | EcolC_0247 | -
mercury (Hg+2) transport out via proton antiport (periplasm) | Hg2+ [cytosol] + H+ [periplasm] => H+ [cytosol] + Hg2+ [periplasm] | several | - | EcolC_4103 | -
magnesium (Mg+2) transport in/out via proton antiport (periplasm) | magnesium [periplasm] + 2 H+ [cytosol] <=> magnesium [cytosol] + 2 H+ [periplasm] | several | - | - | -
magnesium (+2) transport in via diffusion | magnesium [periplasm] => magnesium [cytosol] | several | - | EcolC_4192 | -
Magnesium (Mg+2) ABC transporter (ubtake, periplasm) | ATP [cytosol] + magnesium [periplasm] + H2O [cytosol] => Phosphate [cytosol] + ADP [cytosol] + H+ [cytosol] + magnesium [cytosol] | several | 3.6.3.2 | EcolC_3769 | -
molybdate transport via ABC system (periplasm) | ATP [cytosol] + H2O [cytosol] + Molybdate [periplasm] => ADP [cytosol] + H+ [cytosol] + Phosphate [cytosol] + Molybdate [cytosol] | several | 3.6.3.29 | (EcolC_2899 and EcolC_2898 and EcolC_2897) or (EcolC_1257 and EcolC_1255 and EcolC_1256 and EcolC_4101) or (EcolC_1257 and EcolC_1254 and EcolC_1255 and EcolC_1256) | -
nitrious oxide transport (diffusion) | Nitrous oxide [periplasm] <=> Nitrous oxide [cytosol] | several | - | none (spontaneous) | -
sodium proton antiporter (H:NA is 1.5) (periplasm) | 2 Sodium [cytosol] + 3 H+ [periplasm] => 2 Sodium [periplasm] + 3 H+ [cytosol] | several | - | EcolC_2439 | -
sodium proton antiporter (H:NA is 2) (periplasm) | Sodium [cytosol] + 2 H+ [periplasm] => Sodium [periplasm] + 2 H+ [cytosol] | several | - | EcolC_3638 | -
sodium transport out via proton antiport (cytoplasm to periplasm) | Sodium [cytosol] + H+ [periplasm] => Sodium [periplasm] + H+ [cytosol] | several | - | EcolC_2800 or EcolC_2407 | -
ammonia reversible transport (periplasm) | Ammonium [periplasm] <=> Ammonium [cytosol] | several | - | EcolC_3164 (can also be spontaneous) | -
NO transport (diffusion) | Nitric oxide [periplasm] <=> Nitric oxide [cytosol] | several | - | none (spontaneous) | -
o2 transport via diffusion (periplasm) | O2 [periplasm] <=> O2 [cytosol] | several | - | none (spontaneous) | -
phosphate reversible transport via symport (periplasm) | Phosphate [periplasm] + H+ [periplasm] <=> Phosphate [cytosol] + H+ [cytosol] | several | - | EcolC_0706 or EcolC_0223 | -
phosphate transport via ABC system (uptake, periplasm) | ATP [cytosol] + Phosphate [periplasm] + H2O [cytosol] => 2 Phosphate [cytosol] + ADP [cytosol] + H+ [cytosol] | several | 3.6.3.27 | EcolC_4268 and EcolC_4269 and EcolC_4267 and EcolC_4266 | -
selenate transport via proton symport (periplasm) | Selenate [periplasm] + 2 H+ [periplasm] => 2 H+ [cytosol] + Selenate [cytosol] | several | - | EcolC_1257 and EcolC_1254 and EcolC_1255 and EcolC_1256 | -
selenate reductase | Menaquinol 8 + Selenate => selenite + Menaquinone 8 + H2O | cytosol | - | EcolC_2043 and EcolC_2042 and EcolC_2041 and EcolC_2040 | -
selenate glutathione reductase | 4 Reduced glutathione + selenite + 2 H+ => Selenodiglutathione + 3 H2O + Oxidized glutathione | cytosol | - | - | -
selenate glutathione reductase II | Selenodiglutathione + H+ + Nicotinamide adenine dinucleotide phosphate - reduced => Reduced glutathione + Nicotinamide adenine dinucleotide phosphate + Glutathiolselenolate | cytosol | - | - | -
selenate glutathione reductase III | Nicotinamide adenine dinucleotide phosphate - reduced + Glutathiolselenolate => Selenide + Reduced glutathione + Nicotinamide adenine dinucleotide phosphate | cytosol | - | - | -
arsenate reductase | 2 Reduced glutathione + arsenate => arsenite + H2O + Oxidized glutathione | cytosol | 1.20.4.1 | EcolC_0213 and EcolC_2536 | -
selenite transport via proton symport (periplasm) | selenite [periplasm] + H+ [periplasm] => selenite [cytosol] + H+ [cytosol] | several | - | EcolC_1257 and EcolC_1254 and EcolC_1255 and EcolC_1256 | -
SO2 transport via diffusion (periplasm) | sulfur dioxide [periplasm] <=> sulfur dioxide [cytosol] | several | - | none (spontaneous) | -
sulfate transport in via proton symport (periplasm to cytoplasm) | H+ [periplasm] + Sulfate [periplasm] => H+ [cytosol] + Sulfate [cytosol] | several | - | EcolC_2420 | -
sulfate transport via ABC system (periplasm) | ATP [cytosol] + H2O [cytosol] + Sulfate [periplasm] => Phosphate [cytosol] + ADP [cytosol] + H+ [cytosol] + Sulfate [cytosol] | several | 3.6.3.25 | (EcolC_1257 and EcolC_1254 and EcolC_1255 and EcolC_1256) or (EcolC_2899 and EcolC_2898 and EcolC_2897) or (EcolC_1257 and EcolC_1255 and EcolC_1256 and EcolC_4101) | -
thiosulfate transport via ABC system (periplasm) | ATP [cytosol] + H2O [cytosol] + Thiosulfate [periplasm] => Phosphate [cytosol] + ADP [cytosol] + H+ [cytosol] + Thiosulfate [cytosol] | several | 3.6.3.25 | (EcolC_1257 and EcolC_1254 and EcolC_1255 and EcolC_1256) or (EcolC_1257 and EcolC_1255 and EcolC_1256 and EcolC_4101) | -
tungstate transport via ABC system (periplasm) | ATP [cytosol] + H2O [cytosol] + tungstate [periplasm] => Phosphate [cytosol] + ADP [cytosol] + H+ [cytosol] + tungstate [cytosol] | several | 3.6.3.55 | EcolC_2899 and EcolC_2898 and EcolC_2897 | -
Enterobactin secretion | Enterochelin [periplasm] + H+ [periplasm] => H+ [cytosol] + Enterochelin [extracellular space] | several | - | EcolC_0662 | -
Salmochelin S4 Fe III transport via ABC system periplasm | ATP [cytosol] + H2O [cytosol] + Salmochelin-S4-Fe-III [periplasm] => Phosphate [cytosol] + ADP [cytosol] + H+ [cytosol] + Salmochelin-S4-Fe-III [cytosol] | several | - | EcolC_3052 and EcolC_3056 and EcolC_3054 and EcolC_3055 | -
Salmochelin S4 Fe III binding spontaneous | Salmochelin-S4 + Fe3+ => Salmochelin-S4-Fe-III | extracellular space | - | none (spontaneous) | -
Salmochelin s2 Fe III sequestration | Salmochelin-S2 + Fe3+ => Salmochelin-S2-Fe-III | extracellular space | - | none (spontaneous) | -
Salmochelin s2 Fe III transport via ABC system periplasm | ATP [cytosol] + Salmochelin-S2-Fe-III [periplasm] + H2O [cytosol] => Phosphate [cytosol] + ADP [cytosol] + H+ [cytosol] + Salmochelin-S2-Fe-III [cytosol] | several | - | EcolC_3052 and EcolC_3056 and EcolC_3054 and EcolC_3055 | -
Cadmium (Cd+2) ABC transporter (periplasm) | ATP [cytosol] + H2O [cytosol] + Cadmium [cytosol] => Phosphate [cytosol] + ADP [cytosol] + H+ [cytosol] + Cadmium [periplasm] | several | 3.6.3.3, 3.6.3.46 | EcolC_0247 | -
cadmium (+2) transport in via permease (no H+) | Cadmium [periplasm] => Cadmium [cytosol] | several | - | EcolC_0658 | -
cadmium (Cd+2) transport out via proton antiport (periplasm) | Cadmium [cytosol] + H+ [periplasm] => Cadmium [periplasm] + H+ [cytosol] | several | - | EcolC_4103 or EcolC_2910 | -
Cobalt (Co+2) ABC transporter (periplasm) | ATP [cytosol] + Co2+ [cytosol] + H2O [cytosol] => Phosphate [cytosol] + ADP [cytosol] + Co2+ [periplasm] + H+ [cytosol] | several | - | EcolC_0247 | -
cobalt transport in via permease (no H+) | Co2+ [periplasm] => Co2+ [cytosol] | several | - | EcolC_0658 or EcolC_4192 | -
cobalt (Co+2) transport out via proton antiport (periplasm) | Co2+ [cytosol] + H+ [periplasm] => Co2+ [periplasm] + H+ [cytosol] | several | - | EcolC_2910 or EcolC_4103 | -
Potassium ABC transporter (periplasm) | ATP [cytosol] + potassium [periplasm] + H2O [cytosol] => Phosphate [cytosol] + ADP [cytosol] + H+ [cytosol] + potassium [cytosol] | several | 3.6.3.10, 3.6.3.12 | EcolC_2958 and EcolC_2959 and EcolC_2960 | -
potassium transport out via proton antiport (periplasm) | H+ [periplasm] + potassium [cytosol] => potassium [periplasm] + H+ [cytosol] | several | - | EcolC_2407 or EcolC_2800 or EcolC_0362 or EcolC_3608 | -
potassium transport in via proton symport (periplasm) | potassium [periplasm] + H+ [periplasm] => H+ [cytosol] + potassium [cytosol] | several | - | (EcolC_2334 and EcolC_0424 and EcolC_4161) or EcolC_2377 or EcolC_4247 | -
manganese (Mn+2) transport out via proton antiport (periplasm) | H+ [periplasm] + Mn2+ [cytosol] => Mn2+ [periplasm] + H+ [cytosol] | several | - | EcolC_4103 or EcolC_2910 | -
manganese transport in via permease (no H+) | Mn2+ [periplasm] => Mn2+ [cytosol] | several | - | EcolC_0658 | -
Nickle (Ni+2) ABC transporter (periplasm) | ATP [cytosol] + H2O [cytosol] + nickel [cytosol] => Phosphate [cytosol] + ADP [cytosol] + nickel [periplasm] + H+ [cytosol] | several | 3.6.3.24 | EcolC_0247 | -
nickel (+2) transport in via permease (no H+) | nickel [periplasm] => nickel [cytosol] | several | - | EcolC_4192 | -
nickle (Ni+2) transport out via proton antiport (periplasm) | nickel [cytosol] + H+ [periplasm] => nickel [periplasm] + H+ [cytosol] | several | - | EcolC_4103 or EcolC_2910 | -
nickel transport via ABC system (uptake, periplasm) | ATP [cytosol] + nickel [periplasm] + H2O [cytosol] => Phosphate [cytosol] + ADP [cytosol] + H+ [cytosol] + nickel [cytosol] | several | 3.6.3.24 | (EcolC_0240 and EcolC_0239 and EcolC_0238 and EcolC_0237 and EcolC_0236) or EcolC_3769 | -
nitrite transport in via proton symport, reversible (periplasm) | Nitrite [periplasm] + H+ [periplasm] <=> Nitrite [cytosol] + H+ [cytosol] | several | - | EcolC_0345 or EcolC_2400 | -
nitrate transport in via nitrite antiport (periplasm) | Nitrate [periplasm] + Nitrite [cytosol] => Nitrate [cytosol] + Nitrite [periplasm] | several | - | EcolC_2400 or EcolC_2187 | -
Zinc (Zn+2) ABC transporter, efflux (periplasm) | ATP [cytosol] + H2O [cytosol] + Zinc [cytosol] => Phosphate [cytosol] + ADP [cytosol] + Zinc [periplasm] + H+ [cytosol] | several | 3.6.3.5 | EcolC_0247 | -
zinc transport in via permease (no H+) | Zinc [periplasm] => Zinc [cytosol] | several | - | EcolC_0658 | -
zinc (Zn+2) transport out via proton antiport (periplasm) | Zinc [cytosol] + H+ [periplasm] => H+ [cytosol] + Zinc [periplasm] | several | - | EcolC_4103 or EcolC_2910 | -
zinc (Zn+2) transport via ABC system (periplasm) | ATP [cytosol] + Zinc [periplasm] + H2O [cytosol] => Phosphate [cytosol] + ADP [cytosol] + H+ [cytosol] + Zinc [cytosol] | several | 3.6.3.5 | EcolC_1775 and EcolC_1773 and EcolC_1774 | -

Genes: EcolC_3074, EcolC_3073, EcolC_3072, EcolC_3071, EcolC_0213, EcolC_2536, EcolC_2407, EcolC_0504, EcolC_0247, EcolC_4103, EcolC_2910, EcolC_0658, EcolC_3504, EcolC_2038, EcolC_4192, EcolC_3536, EcolC_3132, EcolC_2317, EcolC_3060, EcolC_2661, EcolC_0304, EcolC_1278, EcolC_0742, EcolC_0741, EcolC_0740, EcolC_0739, EcolC_3052, EcolC_3056, EcolC_3054, EcolC_3055, EcolC_3506, EcolC_3508, EcolC_3507, EcolC_0662, EcolC_3688, EcolC_2958, EcolC_2959, EcolC_2960, EcolC_2334, EcolC_0424, EcolC_4161, EcolC_2377, EcolC_4247, EcolC_2800, EcolC_0362, EcolC_3608, EcolC_3769, EcolC_2899, EcolC_2898, EcolC_2897, EcolC_1257, EcolC_1255, EcolC_1256, EcolC_4101, EcolC_1254, EcolC_2439, EcolC_3638, EcolC_3164, EcolC_0240, EcolC_0239, EcolC_0238, EcolC_0237, EcolC_0236, EcolC_0345, EcolC_2400, EcolC_2187, EcolC_0706, EcolC_0223, EcolC_4268, EcolC_4269, EcolC_4267, EcolC_4266, EcolC_2043, EcolC_2042, EcolC_2041, EcolC_2040, EcolC_2420, EcolC_1775, EcolC_1773, EcolC_1774